# Selenocompound metabolism - Bacteroides fragilis BOB25
KEGG pathway bfb00450
Organism: Bacteroides fragilis BOB25 (Prokaryotes > Bacteria > Bacteroidota > Bacteroides)
The steps and any description are KEGG's general ones. This genome's genes are matched to them by orthology.
Class: Metabolism > Metabolism of other amino acids

## Reactions
L-Selenocysteine => L-Alanine + Hydrogen selenide. L-Selenocysteine + Reduced acceptor <=> Hydrogen selenide + L-Alanine + Acceptor (R03599, EC 4.4.1.16). Catalysed by cysteine desulfurase / selenocysteine lyase: VU15_00685.
Selenate => Adenylyl selenate. ATP + Selenate <=> Diphosphate + Adenylyl selenate (R04929, EC 2.7.7.4). Catalysed by sulfate adenylyltransferase subunit 1: VU15_07060; sulfate adenylyltransferase subunit 2: VU15_07055.
L-Selenocystathionine => Selenohomocysteine. L-Selenocystathionine + H2O <=> Selenohomocysteine + Ammonia + Pyruvate (R04941, EC 4.4.1.13). Catalysed by cysteine-S-conjugate beta-lyase: VU15_04240, VU15_08965.
L-Selenomethionine => Selenomethionyl-tRNA(Met). ATP + L-Selenomethionine + tRNA(Met) <=> AMP + Diphosphate + Selenomethionyl-tRNA(Met) (R04773, EC 6.1.1.10). Catalysed by methionyl-tRNA synthetase: VU15_20875.
Selenite => Hydrogen selenide. Hydrogen selenide + 3 NADP+ + 3 H2O <=> Selenite + 3 NADPH + 5 H+ (R03596, EC 1.8.1.9). Catalysed by thioredoxin reductase (NADPH): VU15_04440.
Methylselenic acid => Methaneselenol. 2 NADPH + 2 H+ + Methylselenic acid <=> 2 NADP+ + 2 H2O + Methaneselenol (R09372, EC 1.8.1.9). Catalysed by thioredoxin reductase (NADPH): VU15_04440.
